# Glyoxylate and dicarboxylate metabolism - Mycobacterium canettii CIPT 140070010
KEGG pathway mcx00630
Organism: Mycobacterium canettii CIPT 140070010 (Prokaryotes > Bacteria > Actinomycetota > Mycobacterium)
Genes are placed on KEGG's reference pathway by orthology. The organism may not use every step.
Class: Metabolism > Carbohydrate metabolism

Glyoxylate cycle (module M00012, complete in this genome):
(1) Acetyl-CoA + Oxaloacetate <=> Citrate. Citrate + CoA <=> Acetyl-CoA + H2O + Oxaloacetate (R00351, EC 2.3.3.1, 2.3.3.5). Catalysed by citrate synthase: citA (BN42_20675), gltA (BN42_20681), gltA (BN42_20984).
(2) Citrate <=> cis-Aconitate. Citrate <=> cis-Aconitate + H2O (R01325, EC 4.2.1.3). Catalysed by aconitate hydratase: acnA (BN42_21399).
(3) cis-Aconitate <=> Isocitrate. Isocitrate <=> cis-Aconitate + H2O (R01900, EC 4.2.1.3). Catalysed by aconitate hydratase: acnA.
(4) Isocitrate => Glyoxylate. Isocitrate <=> Succinate + Glyoxylate (R00479, EC 4.1.3.1). Catalysed by isocitrate/methylisocitrate lyase: icl (BN42_20191), aceA (BN42_30208).
(5) Acetyl-CoA + Glyoxylate <=> (S)-Malate. (S)-Malate + CoA <=> Acetyl-CoA + H2O + Glyoxylate (R00472, EC 2.3.3.9). Catalysed by malate synthase: glcB (BN42_30099).
(6) (S)-Malate <=> Oxaloacetate. (S)-Malate + NAD+ <=> Oxaloacetate + NADH + H+ (R00342, EC 1.1.1.37). Catalysed by malate dehydrogenase: mdh (BN42_21113).

Propanoyl-CoA metabolism, propanoyl-CoA => succinyl-CoA (module M00741, complete in this genome):
(1) Propanoyl-CoA => (S)-Methylmalonyl-CoA. ATP + Propanoyl-CoA + HCO3- <=> ADP + Orthophosphate + (S)-Methylmalonyl-CoA (R01859, EC 6.4.1.3). Catalysed by acetyl-CoA/propionyl-CoA/long-chain acyl-CoA carboxylase, biotin carboxylase, biotin carboxyl carrier protein: accA (BN42_41343); acetyl-CoA/propionyl-CoA carboxylase carboxyl transferase subunit: accD (BN42_40171); propionyl-CoA/long-chain acyl-CoA carboxylase carboxyl transferase subunit: accD (BN42_41337); acyl-CoA carboxylase epsilon subunit: BN42_41339.
(2) (S)-Methylmalonyl-CoA => (R)-Methylmalonyl-CoA. (R)-Methylmalonyl-CoA <=> (S)-Methylmalonyl-CoA (R02765, EC 5.1.99.1). Catalysed by methylmalonyl-CoA/ethylmalonyl-CoA epimerase: BN42_21227.
(3) (R)-Methylmalonyl-CoA <=> Succinyl-CoA (R00833, EC 5.4.99.2). Catalysed by methylmalonyl-CoA mutase: mutA (BN42_21418), mutB (BN42_21419).

Further reactions:
  Acetyl-CoA => Acetoacetyl-CoA. 2 Acetyl-CoA <=> CoA + Acetoacetyl-CoA (R00238, EC 2.3.1.16, 2.3.1.9). Catalysed by acetyl-CoA C-acetyltransferase: fadA (BN42_10287), fadA (BN42_20639), ltp (BN42_90014), BN42_30132, fadA (BN42_21228), BN42_20703, fadA (BN42_20922), fadA (BN42_90041), fadA (BN42_90051).
  (2S)-Ethylmalonyl-CoA <=> (2R)-Ethylmalonyl-CoA (R09979, EC 5.1.99.1). Catalysed by methylmalonyl-CoA/ethylmalonyl-CoA epimerase: BN42_21227.
  2-Phosphoglycolate => Glycolate. 2-Phosphoglycolate + H2O <=> Glycolate + Orthophosphate (R01334, EC 3.1.3.18). Catalysed by phosphoglycolate phosphatase: BN42_40156.
  Glycolate + Oxygen <=> Glyoxylate + Hydrogen peroxide (R00475, EC 1.1.3.15). Catalysed by glycolate dehydrogenase FAD-linked subunit: BN42_21131, BN42_40199.
  Glycine => L-Serine. 5,10-Methylenetetrahydrofolate + Glycine + H2O <=> Tetrahydrofolate + L-Serine (R00945, EC 2.1.2.1). Catalysed by glycine hydroxymethyltransferase: glyA (BN42_10103), glyA (BN42_20940).
  Glycine => Ammonia. Glycine + Tetrahydrofolate + NAD+ <=> 5,10-Methylenetetrahydrofolate + Ammonia + CO2 + NADH + H+ (R01221, EC 1.4.1.27). Catalysed by glycine cleavage system P protein (glycine dehydrogenase): gcvP (BN42_30093); dihydrolipoyl dehydrogenase: lpd (BN42_20186); glycine cleavage system T protein (aminomethyltransferase): gcvT (BN42_40128); glycine cleavage system H protein: gcvH (BN42_30087).
  Oxalyl-CoA => Formyl-CoA. Oxalyl-CoA <=> Formyl-CoA + CO2 (R01908, EC 4.1.1.8). Catalysed by oxalyl-CoA decarboxylase: oxcA (BN42_10158).
  2-Oxoglutarate + Glyoxylate => 2-Hydroxy-3-oxoadipate. 2-Hydroxy-3-oxoadipate + CO2 <=> 2-Oxoglutarate + Glyoxylate (R00474, EC 2.2.1.5). Catalysed by multifunctional 2-oxoglutarate metabolism enzyme: kgd (BN42_21121).
  Glycolate => Glyoxylate. Glycolate + Acceptor <=> Glyoxylate + Reduced acceptor (R00476, EC 1.1.99.14). Catalysed by glycolate dehydrogenase FAD-linked subunit: BN42_21131, BN42_40199.
  L-Glutamate => L-Glutamine. ATP + L-Glutamate + Ammonia <=> ADP + Orthophosphate + L-Glutamine (R00253, EC 6.3.1.2). Catalysed by glutamine synthetase: glnA (BN42_30145), glnA (BN42_40140), glnA (BN42_40142), glnA (BN42_40853).
  D-Glycerate => 2-Phospho-D-glycerate. D-Glycerate + ATP <=> 2-Phospho-D-glycerate + ADP (R08572, EC 2.7.1.165). Catalysed by glycerate 2-kinase: BN42_40121.
  Acetate => Acetyl-CoA. ATP + Acetate + CoA <=> AMP + Diphosphate + Acetyl-CoA (R00235, EC 6.2.1.1). Catalysed by acetyl-CoA synthetase: acs (BN42_90179).
  N-Formylderivatives => Formate. 10-Formyltetrahydrofolate + H2O <=> Formate + Tetrahydrofolate (R00944, EC 3.5.1.10). Catalysed by formyltetrahydrofolate deformylase: purU (BN42_40964).

Compounds on the reference map, across all species:
Oxygen; CO2; Ammonia; Pyruvate; Acetyl-CoA; L-Glutamate; 2-Oxoglutarate; Hydrogen peroxide; Acetate; Oxaloacetate; Glycine; Succinate; Glyoxylate; Formate; L-Glutamine; L-Serine; Succinyl-CoA; Propanoyl-CoA; Glycerone phosphate; Butanoyl-CoA; (S)-Malate; Citrate; Glycolate; Hydroxypyruvate; 3-Phospho-D-glycerate; Oxalate; D-Glycerate; Glycolaldehyde; Isocitrate; Oxalyl-CoA; Acetoacetyl-CoA; cis-Aconitate; meso-Tartaric acid; 2-Phospho-D-glycerate; (S)-Methylmalonyl-CoA; Formyl-CoA; Crotonoyl-CoA; Pentanoyl-CoA; (R,R)-Tartaric acid; Dihydroxyfumarate; 2-Phosphoglycolate; 4-Hydroxy-2-oxoglutarate; 2-Hydroxy-3-oxopropanoate; D-Ribulose 1,5-bisphosphate; (R)-Methylmalonyl-CoA; Ethylene glycol; Mesaconate; 3-Ethylmalate; 3-Oxalomalate; 3-Propylmalate; Formyl phosphate; 2-Hydroxy-3-oxoadipate; 2-Hydroxy-3-oxosuccinate; trans-2,3-Epoxysuccinate; (R)-3-Hydroxybutanoyl-CoA; L-threo-3-Methylaspartate; L-Malyl-CoA; L-erythro-3-Methylmalyl-CoA; 2-Methylfumaryl-CoA; N-Formylderivatives; (2S)-Ethylmalonyl-CoA; (2S)-Methylsuccinyl-CoA; (2R)-Ethylmalonyl-CoA; D-Ribulose 1-phosphate

Modules complete in this genome:
  Glyoxylate cycle (M00012)
  Propanoyl-CoA metabolism, propanoyl-CoA => succinyl-CoA (M00741)
  Glycine cleavage system (M00621)

Related pathways:
  Glycolysis / Gluconeogenesis; Citrate cycle (TCA cycle); Pentose phosphate pathway; Ascorbate and aldarate metabolism; Fatty acid degradation; Purine metabolism; Alanine, aspartate and glutamate metabolism; Glycine, serine and threonine metabolism; Pyruvate metabolism; Carbon fixation by Calvin cycle; Vitamin B6 metabolism; Nitrogen metabolism
